Exchange/demand reaction in Cutibacterium acnes HL050PA1
Subsystem of AGORA2 Cutibacterium acnes HL050PA1, a genome-scale metabolic model of Cutibacterium acnes HL050PA1, version 2.01. It holds 482 reactions and 108 genes.

- ATP + Water => ADP + proton + hydrogenphosphate in the cytosol. Demand for ATP, Cytosolic, no gene assigned.
- => DNA replication in the cytosol. DNA replication, encoded by HMPREF9598_RS0111535 and unknown genes and (WP_002524570.1 or HMPREF9598_RS02560) and (HMPREF9598_RS09980 or HMPREF9598_RS09085 or WP_002516468.1 or WP_002544860.1) and unknown gene and HMPREF9598_RS01630 and unknown genes and HMPREF9598_RS05180 and HMPREF9598_RS02610 and HMPREF9598_RS02565 and HMPREF9598_RS05725 and HMPREF9598_RS03405 and HMPREF9598_RS10050 and HMPREF9598_RS04965 and (WP_002524667.1 or HMPREF9598_RS01460) and HMPREF9598_RS02615 and HMPREF9598_RS05710 and unknown genes.
- => Protein biosynthesis in the cytosol. Protein biosynthesis, encoded by HMPREF9598_RS03810 and (HMPREF9598_RS09815 or HMPREF9598_RS08095) and HMPREF9598_RS09905 and HMPREF9598_RS03620 and (HMPREF9598_RS10745 or HMPREF9598_RS08085) and HMPREF9598_RS06420 and HMPREF9598_RS0111050 and HMPREF9598_RS01725 and HMPREF9598_RS03740 and HMPREF9598_RS05095 and HMPREF9598_RS10955 and HMPREF9598_RS03880 and HMPREF9598_RS08260 and HMPREF9598_RS03885 and (HMPREF9598_RS01385 or WP_002518698.1) and HMPREF9598_RS06680 and HMPREF9598_RS03875 and HMPREF9598_RS10805 and HMPREF9598_RS03800 and HMPREF9598_RS10390 and unknown genes and HMPREF9598_RS03790 and unknown gene and HMPREF9598_RS03835 and HMPREF9598_RS04335 and HMPREF9598_RS03805 and HMPREF9598_RS03910 and HMPREF9598_RS09090 and HMPREF9598_RS05540 and HMPREF9598_RS06400 and HMPREF9598_RS05310 and HMPREF9598_RS09080 and HMPREF9598_RS09860 and (HMPREF9598_RS08100 or HMPREF9598_RS10645) and unknown gene and HMPREF9598_RS05065 and HMPREF9598_RS03825 and HMPREF9598_RS01585 and (WP_002517988.1 or HMPREF9598_RS0111340) and HMPREF9598_RS10845 and HMPREF9598_RS09900 and HMPREF9598_RS05305 and HMPREF9598_RS09870 and HMPREF9598_RS05050 and HMPREF9598_RS03795 and HMPREF9598_RS03275 and HMPREF9598_RS03830 and HMPREF9598_RS03720 and HMPREF9598_RS06675 and HMPREF9598_RS03860 and HMPREF9598_RS03890 and HMPREF9598_RS02620 and unknown gene and HMPREF9598_RS03735 and HMPREF9598_RS09145 and HMPREF9598_RS03850 and HMPREF9598_RS03730 and HMPREF9598_RS09865 and HMPREF9598_RS03625 and HMPREF9598_RS10175 and (HMPREF9598_RS08275 or HMPREF9598_RS03745) and HMPREF9598_RS09095 and HMPREF9598_RS03870 and HMPREF9598_RS03840 and HMPREF9598_RS00850 and HMPREF9598_RS05300 and HMPREF9598_RS10960 and HMPREF9598_RS03865 and unknown gene and (HMPREF9598_RS04665 or HMPREF9598_RS08105) and HMPREF9598_RS03815 and HMPREF9598_RS03855 and (HMPREF9598_RS03820 or HMPREF9598_RS08090) and HMPREF9598_RS03845 and HMPREF9598_RS10615 and HMPREF9598_RS10970.
- => RNA transcription in the cytosol. RNA transcription, encoded by HMPREF9598_RS05775 and (WP_002520215.1 or HMPREF9598_RS10750) and unknown gene and HMPREF9598_RS10520 and unknown gene and HMPREF9598_RS12625 and HMPREF9598_RS03725 and HMPREF9598_RS09875 and unknown gene and HMPREF9598_RS02850 and HMPREF9598_RS10820 and unknown gene and HMPREF9598_RS09880.
Boundary reactions, cytosol, leaves the system: 4-Hydroxy-benzyl alcohol; 5-deoxyribose; 5-Methylthio-D-ribose; S-Adenosyl-4-methylthio-2-oxobutanoate; Hydroquinone; Sodium; Biotin; 5-Deoxyadenosine; L-homocysteine; teichuronic acid (GlcA + GalNac, 45 repeating unit); [ThiS protein].
Boundary reactions, cytosol, both ways: 4,5-dihydroxy-2,3-pentanedione; Produced biomass; Peptidoglycan polymer (n-1 subunits); Sulfur; Thiocarboxy-[ThiS protein].
Boundary reactions, extracellular space, both ways: 1-hydroxy S-ibuprofen; 1-hydroxy S-ibuprofen-glucuronide; 1-OH-midazolam-glucuronide; 1-OH-midazolam; 2-Demethylmenaquinone 8; 2-hydroxy-atorvastatin-acid / ortho-hydroxy-atorvastatin acid; 2-hydroxy-atorvastatin-acyl-glucuronide; 2-hydroxy-atorvastatin-lactone / ortho-hydroxy-atorvastatin lactone; 2-hydroxy-atorvastatin-lactone-glucuronide; 2-hydroxy-S-ibuprofen; 2-hydroxy S-ibuprofen-glucuronide; 2-Hydroxycarbamazepine; 2-Hydroxy Carbamazepine Glucuronide; 2-Hydroxymetronidazole; 2-Hydroxymetronidazole Glucuronide; 3-hydroxy S-ibuprofen; 3-hydroxy S-ibuprofen-glucuronide; 3-methoxy-acetaminophen; 3-Hydroxycarbamazepine; 3-Hydroxy Carbamazepine Glucuronide; 3-Hydroxydesloratadine; 3-Hydroxydesloratadine Glucuronide; 3-Hydroxy N-Desethylamiodarone (3-Hydroxy_MDEA) (M8); 3-Hydroxy N-Desethylamiodarone Glucuronide (3-Hydroxy_MDEA_Glc) (M15); 3-Hydroxymorphinan; 3-Hydroxymorphinan O-Glucuronide; 4-Amino-5-hydroxymethyl-2-methylpyrimidine; 4-Dehydroxytempol; 4-Dehydroxytempol 1-O-Glucuronide; 4-OH-midazolam-glucuronide; 4-Hydroxydiclofenac; 4-Hydroxydiclofenac Glucuronide; 4-Hydroxybenzyl Ketoprofen; 4-Hydroxybenzyl Ketoprofen Glucuronide; 4-Hydroxy Levamisole (M1); 4-Hydroxy Levamisole Glucuronide; 4-Hydroxymethamphetamine; 4-Hydroxymethamphetamine Glucuronide; 4-Hydroxypropanolol; 4-Hydroxypropranolol Glucuronide; 4-Hydroxytriazolam; 4-Hydroxy Triazolam Glucuronide; 4-Hydroxyvoriconazole; 4-Hydroxyvoriconazole Glucuronide; 4-OH-midazolam; 5-Hydroxy-Sulfapyridine; 5-Hydroxy-Sulfapyridine-O-Glucuronide; 5-hydroxy-fluvastatin; 5-hydroxy-fluvastatin-glucuronide; 6-beta-OH-gliclazide; 6-beta-OH-gliclazide-glucuronide; 6-hydroxy-fluvastatin; 6-hydroxy-fluvastatin-glucuronide; 7-beta-OH-gliclazide; 7-beta-OH-gliclazide-glucuronide; 7-hydroxy-Efavirenz; 7-hydroxy-Efavirenz Glucuronide; 8,14-Dihydroxyefavirenz; 8,14-Dihydroxyefavirenz Glucuronide; 8-hydroxy-Efavirenz; 8-hydroxy-Efavirenz Glucuronide; chenodeoxycholate; N-Hydroxylated Phenacetin; N-Hydroxylated Phenacetin Glucuronide; R-6-Hydroxywarfarin; R-6-Hydroxywarfarin Glucuronate; R-7-Hydroxywarfarin; R-7-Hydroxy Warfarin Glucuronate; R-8-Hydroxywarfarin; R-8-Hydroxywarfarin Glucuronate; S-4-Hydroxywarfarin; S-4-Hydroxywarfarin Glucuronate; S-6-Hydroxywarfarin; S-6-Hydroxywarfarin Glucuronate; Acetate; Acetyl 4-Aminobenzoylglycine; Acetyl 4-Aminobenzoylglycine Glucuronide; N-acetyl-D-glucosamine; acetaminophen/ paracetamol; Acetaminophen Glucuronide; Acetaminophen glucuronide; (R)-Acetoin; Adenine; Adenosylcobalamin; D-alanine; L-alanine; L-alanyl-L-aspartate; L-alanyl-L-glutamine; L-alanyl-L-glutamate; L-alanylglycine; L-alanyl-L-histidine; L-alanyl-L-leucine; L-alanyl-L-threonine; Allantoin; 4-Hydroxyalprazolam; 4-Hydroxyalprazolam Glucuronide; Alpha-Hydroxyalprazolam; Alpha-Hydroxyalprazolam Glucuronide; Desmethylalfentanil (AM14); Desmethylalfentanil Glucuronide (AM14 Glucuronide); AM1c (cyclosporine); AM1c-glucuronide (cyclosporine); N-(4-Hydroxyphenyl)Propanamide (AM5); N-(4-Hydroxyphenyl)Propanamide Glucuronide (AM5 Glucuronide); Desmethylnoralfentanil (AM6); Desmethylnoralfentanil Glucuronide (AM6 Glucuronide); Amiodarone; Carboxylamiodarone (M12); Carboxylamiodarone Glucuronide (M19); Amiodarone Glucuronide (M16); 4-Aminobenzoylglycine; 4-Aminobenzoylglycine Glucuronide; Oxidation Product Of M3 M6; Amantadine M6 Glucuronide; D-Arabinose; Arbutin; L-arginine; L-asparagine; atorvastatin-acid; atorvastatin-acyl-glucuronide / G2; atorvastatin-ether-glucuronide -G1; atorvastatin-lactone; atorvastatin-lactone-ether-glucuronide / G3; (Bis-(P-Hydroxyphenyl)-Pyridyl-2-Methane; Bis-(P-Hydroxy-Phenyl)-Pyridyl-2-Methane Glucuronide; BILR 355; BILR M10; BILR M12; BILR M14; BILR M15; BILR M16; BILR M7; Bosentan; Bosentan Glucuronide; Biotin; benzoate; Benzoic Acid Glucuronide; calcium(2+); S-carboxy ibuprofen; S-carboxy ibuprofen glucuronide; Cob(I)alamin; Cob(II)alamin; Carbamazepine; Carbamazepine Glucuronide; Cadmium; CD6168; CD6168 Glucuronide; cellobiose; L-cysteinylglycine; Chloramphenicol.
Boundary reactions, extracellular space, both ways: Chloramphenicol 3-Glucuronide; Cholate; Citrate; Chloride; Celecoxib; Carboxycelecoxib; Carboxycelecoxib Glucuronide; Celecoxib Glucuronide; Clopidogrel Carboxylic Acid; Clopidogrel Acyl-Beta-D-Glucuronide; Carbon dioxide; Co2+; cerivastatin-M1; cerivastatin-M23; cytosine; Cu2+; cerivastatin-M1-glucuronide; cerivastatin-M23-glucuronide; L-cysteine; Deaminated Amiodarone (M5); Deaminated Amiodarone Glucuronide (M14); Diclofenac; Diclofenac Acyl Glucuronide; deoxycholic acid; Di-N-Desethylamiodarone (DDEA); Di-N-Desethylamiodarone Glucuronide Conjugate (DDEA_Glc); Desmethylastemizole; Desmethylastemozole Glucuronide; Gemcitabine; 2,2-Difluorodeoxyuridine; glycochenodeoxycholate; Digoxin; Digoxin 16-Glucuronide; Deleobuvir; Deleobuvir Glucuronide; Dimethyl sulfide; Dimethyl sulfoxide; 5-O-Desmethyl Donepezil; 6-O-Desmethyldonepezil; Donepezil Metabolite M11; Donepezil Metabolite M12; Donepezil Metabolite M13; Donepezil Metabolite M14; Donepezil Metabolite M9; Etravarine Dihydroxylated (M4, M5, M6); Etravarine Dihydroxylated Glucuronide; Dihydroxyvoriconazole; Dihydroxyvoriconazole Glucuronide; 2-deoxy-D-ribose; Dextrorphan; Dextrorphan O-Glucuronide; Efavirenz; Efavirenz Glucuronide; Eltrombopag; Eltrombopag Glucuronide (M2); Eltrombopag M3 (Glucuronide Conjugate); Eltrombopag M4 (Glucuronide Conjugate); Estradiol c; 17beta-estradiol 3-glucosiduronic acid; Estriol c; 16-Glucuronide-estriol; Estrone cytosol; estrone 3-glucosiduronic acid; Ezetimibe; Ezetimibe Glucuronide; Fe2+; Fe3+; Formate; D-Fructose; fluvastatin; fluvstatin-glucuronide; des-isopropyl-dihydro-fluvastatin-tetranor; des-isopropyl-dihydro-fluvastatin-tetranor-glucuronide; D-Galactose; galactitol; D-Glucosamine; glycolaldehyde; glycocholate; glucuronide-conjugate of 3-methoxy-acetaminophen; D-glucose; D-glucuronate; Galantamine; Galantamine Glucuronide; Glycine; Glycyl-L-asparagine; Glycyl-L-aspartate; glycine betaine; Glycerol; Glycerol 3-phosphate; Gly-Cys; Glycyl-L-glutamine; Glycyl-L-glutamate; Glycylleucine; Glycyl-L-methionine; Glycylphenylalanine; Glycylproline; Glycyl-L-tyrosine; Gemfibrozil; Gemfibrozil 1-O-Beta-Glucuronide; Gemfibrozil M1 (4-Ring Hydroxylated Metabolite); Gemfibrozil M2 (Benzyl Alcohol Metabolite); Gemfibrozil M3 (Benzoic Acid Metabolite); M3 Glucuronide; M2 Glucuronide; M1 Glucuronide; glucuronide-thiomethyl-acetaminophen conjugate; proton; Water; Hydrogen sulfide; Hg2+; Hesperetin; Hesperetin 3,7-Diglucuronide; Hesperetin 3-O-Glucuronide (Aglycone Of Hesperidin); Hesperetin 3-O-Sulfate; Hesperetin 3-O-Glucuronide 7-Sulfate; Hesperetin 7-O-Glucuronide (Aglycone Of Hesperidin); Hesperetin 7-O-Sulfate; Hesperetin 7-O-Glucuronide 3-Sulfate; Hypoxanthine; ibuprofen-S; ibuprofen acyl glucuronide; L-isoleucine; Indomethacin; Indomethacin Glucuronide; Indole; myo-inositol; Indinavir; Indanyl Glucuronide M1; Isosorbide 5-Mononitrate; Isosorbide 5-Mononitrate 2-Beta-D-Glucuronide; potassium; Ketoprofen (2-(3-Benzoylphenyl)Propionic Acid); Ketoprofen Glucuronide; D-lactate; L-lactate; Lactulose; L-leucine; Losartan-E3174/ losartan-M6; Losartan; Losartan-N1-glucuronide; Losartan-M4 (glucuronide derivative); Losartan-N2-glucuronide / Losartan-M7; L-lysine; Maltose; Maltohexaose; maltotriose; D-Mannose; Midazolam; Midazolam Glucuronide; Midazolam-Glucuronide.
Boundary reactions, extracellular space, both ways: D-Methionine; L-methionine; L-methionyl-L-alanine; L-methionine-R-sulfoxide; L-Methionine Sulfoxide; magnesium; Misonidazole; Misonidazole Glucuronide; Mn2+; D-Mannitol; Menaquinone 8; Morphine; Morphine 3-Glucuronide; Morphine 6-Glucuronide; Metronidazole; Metronidazole Beta-D-Glucuronide; Nitrous oxide; Sodium; Nicotinate; Nicotinamide; Ammonium; NMN; Nitric oxide; Nitrite; Nitrate; Nisoldipine (M5); Nisoldipine (M5) Glucuronide; Norverapamil; Norverapamil Glucuronide; O2; O-Desmethylepigalantamine; O-Desmethylepigalantamine Glucuronide; O-Desmethylgalantamine; O-Desmethylgalantamine Glucuronide; Etravarine Monohydroxylated (M1, M2, M3); Etravarine Monohydroxylated Glucuronide (M7); P-Hydroxyphenobarbital; Phenobarbital O-Glucuronide; Ornithine; oxalate(2-); Lead; L-phenylalanine; Protoheme; p-hydroxyphenylpropionic acid; 3-(3-Hydroxyphenyl)Propionate Glucuronide; Phenacetin Glucuronide; hydrogenphosphate; Pimelate; (R)-Pantothenate; Propionate; Diphosphate; L-proline; Probenecid; Probenecid Acyl Beta-D-Glucuronide; Prontosil; Prontosil Glucuronide; Propranolol; Propranolol Glucuronide; Paroxetine Mi; Paroxetine Mii; Paroxetine Mii Glucuronide; Paroxetine Mi Glucuronide; pitavastatin; pitavastatin-glucuronide; pravastatin; pravastatin glucuronide; Pyridoxine; R406; Lactam N-Glucuronide Of R406; R529; Glucuronide R529; Regorafenib; regorafenib-N-ß-glucuronide; Repaglinide; Repaglinide Acyl-Beta-D-Glucuronide; D-ribose; Riboflavin; SKF 104557 (N-Despropyl Ropinirole); SKF 104557 Carbamyl Glucuronide; SKF 96990; SKF 96990 Glucuronide; Hydroxy Ropinirole; SKF 89124 Glucuronide; rosuvastatin; rosuvastatin-glucuronide; Salicin; Sb-611855 (Intermediate Of M3); Sb_Y (Intermediate Of M4); D-glucitol; SCH 488128; SCH 57871; SCH 57871 Glucuronide; D-serine; L-serine; Nw 1689 (N-Dealkylated Safinamide); Nw 1689 Acyl Glucuronide; Sulfathiazole; Sulfathiazole Glucuronide; simvastatin-acyl-glucuronide; 2-Sulfamoylacetylphenol; 2-Sulfamoylacetylphenol Glucuronide; simvastatin dihydroxy acid form; SN-38; SN38 glucuronide; sulfate; Spermidine; Sulfinpyrazone; Sulfinpyrazone Glucuronide; Sulfinpyrazone Sulfone; Sulfinpyrazone Sulfone Glucuronide; Sitagliptin; Sitagliptin M3 (Ether Glucuronide Conjugate Of A Hydroxylated Derivative); Sitagliptin M4 (N-Carbomyl Glucuronide Conjugate); Succinate; Sucrose; N-(2-Methyl-3-Chlorophenyl)-Anthranilic Acid; Taurine; taurocholate; taurochenodeoxycholate; Taurodeoxycholic acid; Troglitazone; Troglitazone Glucuronide; Thiamin; thiomethyl-sulphoxide-conjugate-acetaminophen; Tolfenamic Acid; Tolfenamic Acid 1A; Tolfenamic Acid 1B; Tolfenamic Acid 1X; Tolfenamic Acid 2; Tolfenamic Acid 2A; Tolfenamic Acid 3; Tolfenamic Acid 4; N-(2-Hydroxymethyl-3-Chlorophenyl)-Anthranilic Acid; N-(2-Hydroxymethyl-3-Chloro-4-Hydroxyphenyl)-Anthranilic Acid; N-(2-Formyl-3-Chlorophenyl) Anthranilic Acid; N-(2-Methyl-3- Chloro-4-Hydroxyphenyl)-Anthranilic Acid; Tolfenamic Acid M4A; N-(2-Methyl-3-Chloro-5-Hydroxyphenyl)-Anthranilic Acid; Tolfenamic Acid M5A; Tolfenamic Acid M5B; N-(2-Carboxy-3-Chlorophenyl)-Anthranilic Acid; N-(2-Methyl-3-Chloro-4-Metoxyphenyl)-Anthranilic Acid; Telmisartan; Telmisartan Glucuronide; thiomethyl-conjugate-acetaminophen; Tolcapone; Tolcapone N-Acetyl Amino Metabolite; Tolcapone N-Acetyl Amino Glucuronide; Tolcapone Amine Derivative; Tolcapone Amine Glucuronide.
Boundary reactions, extracellular space, both ways: Tolcapone 3-Beta-D-Glucuronide; Tempol 1-O-Glucuronide And 4-O-Glucoside; Tempol 4-O-Glucoside; Tempol 4-O-Glucuronide; Tempol Hydroxylamine; Trehalose; L-tryptophan; thiomethyl-sulphoxide-acetaminophen-glucuronide; L-tyrosine; uracil; L-valine; Zinc.